One subsystem of GCA_000026225.1 (dienerlab/2026_strain_course), a genome-scale metabolic model of an organism or community that the file does not name: 3 reactions and 3 genes.

1. L-Leucine:2-oxoglutarate aminotransferase, EC 2.6.1.6, 2.6.1.42
   2-Oxoglutarate + L-Leucine <-> L-Glutamate + 4MOP  (cytosol)
   Genes: CU928158_2_3543 or CU928158_2_3919 or CU928158_2_997

2. L-Valine:2-oxoglutarate aminotransferase, EC 2.6.1.6, 2.6.1.42
   2-Oxoglutarate + L-Valine <-> L-Glutamate + 3-Methyl-2-oxobutanoate  (cytosol)
   Genes: CU928158_2_3543 or CU928158_2_3919 or CU928158_2_997

3. L-Isoleucine:2-oxoglutarate aminotransferase, EC 2.6.1.6, 2.6.1.42
   2-Oxoglutarate + L-Isoleucine <-> L-Glutamate + 3MOP  (cytosol)
   Genes: CU928158_2_3543 or CU928158_2_3919 or CU928158_2_997

Genes: CU928158_2_3543, CU928158_2_3919, CU928158_2_997

Subsystem: L-valine degradation III (oxidative Stickland reaction)